MetaCyc:vitamin E biosynthesis (tocotrienols) in Arabidopsis thaliana
Subsystem of Model Exported from COBRA Toolbox (emilpaulitz/PCM), a genome-scale metabolic model of Arabidopsis thaliana. It holds 6 reactions and 4 genes.

reaction | equation | compartment | EC | gene rule | PMID
geranylgeranyl-diphosphate:homogentisate geranylgeranyltransferase | Geranylgeranyl_diphosphate + Homogentisate -> CO2, carbon dioxide + Diphosphate, Pyrophosphate + 6-Geranylgeranyl-2-methylbenzene-1,4-diol | chloroplast | 2.5.1.116 | Os06g0646900 | -
S-adenosyl-L-methionine:6-geranylgeranyl-2-methylbenzene-1,4-diol C3-methyltransferase | S-Adenosylmethionine + 6-Geranylgeranyl-2-methylbenzene-1,4-diol <-> Adenosylhomocysteine + H+, proton + 6-Geranylgeranyl-2,3-dimethylbenzene-1,4-diol | chloroplast | 2.1.1.295 | APG1 | -
S-adenosyl-L-methionine:gamma-tocotrienol 5-O-methyltransferase | S-Adenosylmethionine + gamma-Tocotrienol <-> Adenosylhomocysteine + H+, proton + alpha-Tocotrienol | chloroplast | 2.1.1.95 | G-TMT | -
S-adenosyl-L-methionine:delta-tocotrienol 5-O-methyltransferase | S-Adenosylmethionine + delta-Tocotrienol <-> Adenosylhomocysteine + H+, proton + beta-Tocotrienol | chloroplast | 2.1.1.95 | G-TMT | -
gamma-tocotrienol lyase (decyclizing) | gamma-Tocotrienol <-> 6-Geranylgeranyl-2,3-dimethylbenzene-1,4-diol | chloroplast | 5.5.1.24 | VTE1 | -
delta-tocotrienol lyase (decyclizing) | delta-Tocotrienol <-> 6-Geranylgeranyl-2-methylbenzene-1,4-diol | chloroplast | 5.5.1.24 | VTE1 | -